Phosphonate and phosphinate metabolism in Staphylococcus lugdunensis (strain N920143)
Subsystem of Path2Models BMID000000142318, a genome-scale metabolic model of Staphylococcus lugdunensis (strain N920143). It holds 1 reaction and 1 gene.
The model assigns no subsystems; reactions are grouped by the KEGG pathway of their KEGG reaction, so a group may be only a fragment of its pathway. Arrows are two-way because the pipeline did not curate directions.

- H(+) + CoA + N-acetyl demethylphosphinothricin ⇌ acetyl-CoA(4-) + demethyl-phosphinothricin in the intracellular. acetyl-CoA:demethylphosphinothricin N-acetyltransferase (EC 2.3.1.-), encoded by SLUG_04690.